Galactose metabolism in Homo sapiens
Subsystem of testTissueModel (opencobra/cobratoolbox), a genome-scale metabolic model of Homo sapiens. It holds 12 reactions and 19 genes.

1. galactokinase, EC 2.7.1.6
   ATP + D-Galactose -> ADP + alpha-D-Galactose 1-phosphate + H+  (cytosol)
   Genes: (GALK1) or (GALK2) or (GALK2)

2. galactose-1-phosphate uridylyltransferase, EC 2.7.7.10
   alpha-D-Galactose 1-phosphate + H+ + UTP <-> Diphosphate + UDPgalactose  (cytosol)
   Genes: (GALT) or (GALT) or (GALT)

3. UDPglucose 4-epimerase, EC 5.1.3.2
   UDPglucose <-> UDPgalactose  (cytosol)
   Genes: (GALE) or (GALE)

4. UDPglucose--hexose-1-phosphate uridylyltransferase, EC 2.7.7.12
   alpha-D-Galactose 1-phosphate + UDPglucose <-> D-Glucose 1-phosphate + UDPgalactose  (cytosol)
   Genes: (GALT) or (GALT) or (GALT)

5. UTP-glucose-1-phosphate uridylyltransferase, EC 2.7.7.9
   D-Glucose 1-phosphate + H+ + UTP <-> Diphosphate + UDPglucose  (cytosol)
   Genes: (UGP2) or (UGP2) or (UGP2)

6. D-Galactose:NADP+ 1-oxidoreductase, EC 1.1.1.21
   D-Galactose + H+ + NADPH <-> Galactitol + NADP+  (cytosol)
   Genes: (AKR1B1) or (AKR1A1) or (AKR1A1)

7. ketohexokinase (D-tagatose), EC 2.7.1.3
   ATP + D-Tagatose -> ADP + H+ + D-Tagatose 1-phosphate  (cytosol)
   Genes: (KHK) or (KHK)

8. D-Tagatose 1-phosphate D-glyceraldehyde-3-phosphate-lyase, EC 4.1.2.13
   D-Tagatose 1-phosphate <-> Dihydroxyacetone phosphate + D-Glyceraldehyde  (cytosol)
   Genes: ALDOB

9. b-galactosidase, extracellular, EC 3.2.1.23
   H2O + Lactose -> D-Galactose + D-Glucose  (extracellular space)
   Genes: LCT
   Note: Some enzymes in this group hydrolyse a-L-arabinosides; some animal enzymes also hydrolyse b-D-fucosides and b-D-glucosides; cf. EC 3.2.1.108 lactase

10. b-galactosidase,lysosomal, EC 3.2.1.23
   H2O + Lactose -> D-Galactose + D-Glucose  (lysosome)
   Genes: (CTSA) and (GLB1) and (GALNS) and (NEU1) or (CTSA) and (GLB1)
   Note: Some enzymes in this group hydrolyse a-L-arabinosides; some animal enzymes also hydrolyse b-D-fucosides and b-D-glucosides; cf. EC 3.2.1.108 lactase

11. sucrose hydrolyzing enxyme, extracellular, EC 3.2.1.26
   H2O + Sucrose -> D-Fructose + D-Glucose  (extracellular space)
   Genes: (SI) or (MGAM)

12. UDPgalactose:D-glucose 4-beta-D-galactosyltransferase, Golgi apparatus, EC 2.4.1.22
   D-Glucose + UDPgalactose -> H+ + Lactose + UDP  (Golgi apparatus)
   Genes: (LALBA) and (B4GALT1) or (B4GALT2) or (B4GALT2)

Genes: ALDOB, GALK1, GALK2, AKR1B1, AKR1A1, GALT, UGP2, KHK, LCT, CTSA, GLB1, GALNS, NEU1, SI, MGAM, GALE, LALBA, B4GALT1, B4GALT2